Vitamins and Cofactor Biosynthesis in an organism or community that the file does not name
Subsystem of ModelinRefCondition_ahdt (SystemsBioinformatics/cbmpy), a genome-scale metabolic model of an organism or community that the file does not name. It holds 4 reactions.
The model file names no subsystems; reactions are grouped by the subsystem or pathway that their identifiers have in BiGG, VMH, KEGG or MetaCyc, so a group may be only a fragment of its pathway.

1. cob(II)yrinic acid a,c-diamide reductase (CYRDAR)
   NADH + 2 Cob(II)yrinate a,c diamide => H+ + NAD+ + 2 Cob(I)yrinate a,c diamide  (cytosol)

2. phosphopantothenate-cysteine ligase (PPNCL), EC 6.3.2.5
   CTP + L-Cysteine + D-4'-Phosphopantothenate => H+ + Phosphate + CDP + N-((R)-4-Phosphopantothenoyl)-L-cysteine  (cytosol)

3. adenosylcobinamide-phosphate synthase (ADCPS2), EC 6.3.1.10
   ATP + Adenosyl cobyrinate hexaamide, Adenosylcobyric acid + D-1-Aminopropan-2-ol O-phosphate => ADP + H+ + Adenosyl cobinamide phosphate + Phosphate  (cytosol)

4. adenosylcobinamide-phosphate synthase (ADCPS1), EC 6.3.1.10
   ATP + Adenosyl cobyrinate hexaamide, Adenosylcobyric acid + 1-Aminopropan-2-ol => ADP + H+ + Phosphate + Adenosyl cobinamide  (cytosol)